Citric acid cycle in Atopobium parvulum DSM 20469
Subsystem of AGORA 1.03 Atopobium parvulum DSM 20469, a genome-scale metabolic model of Atopobium parvulum DSM 20469. It holds 11 reactions and 2 genes.

1. succinate dehyrdogenase
   FADH2 + Ubiquinone-8 ⇌ FAD + Ubiquinol-8  (cytosol)

2. fumarate reductase
   Fumarate + Menaquinol 8 → Menaquinone 8 + Succinate  (cytosol)

3. succinate dehydrogenase, EC 1.3.5.1
   FAD + Succinate ⇌ FADH2 + Fumarate  (cytosol)

4. fumarate reductase, EC 1.3.99.1
   2-Demethylmenaquinol 8 + Fumarate → 2-Demethylmenaquinone 8 + Succinate  (cytosol)

5. succinate dehydrogenase (irreversible)
   Ubiquinone-8 + Succinate → Fumarate + Ubiquinol-8  (cytosol)

6. fumarate reductase
   Fumarate + Ubiquinol-8 → Ubiquinone-8 + Succinate  (cytosol)

7. Fumarase, EC 4.2.1.2
   Fumarate + H2O ⇌ (S)-malate(2-)  (cytosol)

8. Malate Dehydrogenase, EC 1.1.1.299, 1.1.1.37
   (S)-malate(2-) + NAD+ ⇌ H+ + NADH + Oxaloacetate  (cytosol)

9. ITP oxaloacetate carboxy lyase adding ITP phosphoenolpyruvate forming, irreversible
   ITP(3-) + Oxaloacetate → CO2 + IDP(3-) + Phosphoenolpyruvate  (cytosol)
   Genes: g.1956.peg.1327

10. phosphoenolpyruvate carboxykinase, EC 4.1.1.49
   ATP + Oxaloacetate → ADP + CO2 + Phosphoenolpyruvate  (cytosol)

11. malic enzyme (NAD), EC 1.1.1.38, 1.1.1.39
   (S)-malate(2-) + NAD+ → CO2 + NADH + pyruvate  (cytosol)
   Genes: g.1956.peg.218

Genes: g.1956.peg.218, g.1956.peg.1327